aromatic biogenic amine degradation (bacteria) in an organism or community that the file does not name
Subsystem of 378_genome (pavan-kumar-s/community_modelling), a genome-scale metabolic model of an organism or community that the file does not name. It holds 42 reactions and 5 genes.

1. 2,5-dioxopentanoate:NADP+ 5-oxidoreductase, EC 1.2.1.26
   H2O + NADP + 2,5-Dioxopentanoate ⇌ 2 H+ + 2-Oxoglutarate + NADPH  (cytosol)
   Genes: NODE_1_2214912_2216345
   KEGG R00264; MetaNetX MNXR106443

2. Acetaldehyde:NAD+ oxidoreductase, EC 1.2.1.3, 1.1.1.70
   H2O + NAD + Acetaldehyde → 2 H+ + NADH + Acetate  (cytosol)
   Genes: NODE_1_2214912_2216345
   KEGG R00710; MetaNetX MNXR95749

3. 3-aminopropanal:NAD+ oxidoreductase, EC 1.2.1.19, 1.5.1.35
   2 H+ + NADH + beta-Alanine ⇌ H2O + NAD + 3-Aminopropanal  (cytosol)
   Genes: NODE_1_2214912_2216345
   KEGG R00904; MetaNetX MNXR95748

4. D-Glyceraldehyde:NAD+ oxidoreductase, EC 1.2.1.3, 1.1.1.70
   H2O + NAD + D-Glyceraldehyde → 2 H+ + NADH + Glycerate  (cytosol)
   Genes: NODE_1_2214912_2216345
   KEGG R01752; MetaNetX MNXR100310

5. 4-Aminobutyraldehyde:NAD+ oxidoreductase, EC 1.2.1.3, 1.1.1.70
   H2O + NADP + 4-Aminobutanal → 2 H+ + NADPH + GABA  (cytosol)
   Genes: NODE_1_2214912_2216345
   KEGG R01986; MetaNetX MNXR94991

6. Tryptamine:oxygen oxidoreductase(deaminating)(flavin-containing), EC 1.4.3.4, 1.4.3.9
   H2O + O2 + Tryptamine → H2O2 + NH3 + Indoleacetaldehyde  (cytosol)
   Genes: NODE_3_172635_171583 or NODE_4_163817_164890
   KEGG R02173; MetaNetX MNXR104952

7. Indole-3-acetaldehyde:NAD+ oxidoreductase, EC 1.2.1.3, 1.1.1.70
   H2O + NAD + Indoleacetaldehyde ⇌ 2 H+ + NADH + Indoleacetate  (cytosol)
   Genes: NODE_1_2214912_2216345
   KEGG R02678; MetaNetX MNXR95744

8. Tyramine:oxygen oxidoreductase(deaminating)(flavin-containing), EC 1.4.3.4, 1.4.3.9
   H2O + O2 + Tyramine → H2O2 + NH3 + 4-Hydroxyphenylacetaldehyde  (cytosol)
   Genes: NODE_3_172635_171583 or NODE_4_163817_164890
   KEGG R02382; MetaNetX MNXR104996

9. 4-Hydroxyphenylacetaldehyde:NAD+ oxidoreductase, EC 1.2.1.29
   H2O + NAD + 4-Hydroxyphenylacetaldehyde ⇌ 2 H+ + NADH + 4-Hydroxyphenylacetate  (cytosol)
   Genes: NODE_1_2214897_2216339
   MetaNetX MNXR95004

10. Aminoacetone:oxygen oxidoreductase(deaminating)(flavin-containing), EC 1.4.3.4, 1.4.3.9
   H2O + O2 + Aminoacetone → H2O2 + NH3 + 2-Oxopropanal  (cytosol)
   Genes: NODE_3_172635_171583 or NODE_4_163817_164890
   KEGG R02529; MetaNetX MNXR95149

11. 4-[(1R)-2-Amino-1-hydroxyethyl]-1,2-benzenediol:oxygen oxidoreductase(deaminating)(flavin-containing), EC 1.4.3.4, 1.4.3.9
   H2O + O2 + Arterenol → H2O2 + NH3 + 3,4-Dihydroxymandelaldehyde  (cytosol)
   Genes: NODE_3_172635_171583 or NODE_4_163817_164890
   KEGG R02532; MetaNetX MNXR94988

12. 3,4-Dihydroxymandelaldehyde:NAD+ oxidoreductase, EC 1.2.1.3, 1.1.1.70
   H2O + NAD + 3,4-Dihydroxymandelaldehyde ⇌ 2 H+ + NADH + Dihydroxymandelic acid  (cytosol)
   Genes: NODE_1_2214912_2216345
   KEGG R04882; MetaNetX MNXR109188

13. 4-aminobutanal:NAD+ 1-oxidoreductase, EC 1.2.1.19, 1.5.1.35
   H2O + NAD + 4-Aminobutanal → 2 H+ + NADH + GABA  (cytosol)
   Genes: NODE_1_2214912_2216345
   KEGG R02549; MetaNetX MNXR95191

14. Phenethylamine:oxygen oxidoreductase (deaminating), EC 1.4.3.4, 1.4.3.9
   H2O + O2 + Phenethylamine → H2O2 + NH3 + alpha-Tolualdehyde  (cytosol)
   Genes: NODE_3_172635_171583 or NODE_4_163817_164890
   KEGG R02613; MetaNetX MNXR102461

15. 5-Hydroxytryptamine:oxygen oxidoreductase(deaminating)(flavin-containing), EC 1.4.3.4, 1.4.3.9
   H2O + O2 + Serotonin → H2O2 + NH3 + 5-Hydroxyindoleacetaldehyde  (cytosol)
   Genes: NODE_3_172635_171583 or NODE_4_163817_164890
   KEGG R02908; MetaNetX MNXR95082

16. 5-Hydroxyindoleacetaldehyde:NAD+ oxidoreductase, EC 1.2.1.3, 1.1.1.70
   H2O + NAD + 5-Hydroxyindoleacetaldehyde ⇌ 2 H+ + NADH + 5-Hydroxyindoleacetate  (cytosol)
   Genes: NODE_1_2214912_2216345
   KEGG R04903; MetaNetX MNXR109205

17. 4-[(1R)-1-Hydroxy-2-(methylamino)ethyl]-1,2-benzenediol:oxygen oxidoreductase(deaminating)(flavin-containing), EC 1.4.3.4, 1.4.3.9
   H2O + O2 + L-Adrenaline → H2O2 + 3,4-Dihydroxymandelaldehyde + Methanamine  (cytosol)
   Genes: NODE_3_172635_171583 or NODE_4_163817_164890
   KEGG R02919; MetaNetX MNXR107825

18. 2-Propyn-1-al:NAD+ oxidoreductase, EC 1.2.1.3, 1.1.1.70
   H2O + NAD + 2-Propyn-1-al ⇌ 2 H+ + NADH + Propynoate  (cytosol)
   Genes: NODE_1_2214912_2216345
   KEGG R02940; MetaNetX MNXR107839

19. D-Glucuronolactone:NAD+ oxidoreductase, EC 1.2.1.3, 1.1.1.70
   2 H2O + NAD + Glucurone → 3 H+ + NADH + D-Glucarate  (cytosol)
   Genes: NODE_1_2214912_2216345
   KEGG R02957; MetaNetX MNXR95753

20. 4-Trimethylammoniobutanal:NAD+ 1-oxidoreductase, EC 1.2.1.47
   H2O + NAD + 4-Trimethylammoniobutanal ⇌ 2 H+ + NADH + gamma-butyrobetaine  (cytosol)
   Genes: NODE_1_2214930_2216351
   KEGG R03283; MetaNetX MNXR108074

21. (S)-Methylmalonate semialdehyde:NAD+ oxidoreductase, EC 1.2.1.3, 1.1.1.70
   H2O + NAD + 3-Oxo-2-methylpropanoate ⇌ 2 H+ + NADH + Methylmalonate  (cytosol)
   Genes: NODE_1_2214912_2216345

22. N-Acetylputrescine:oxygen oxidoreductase(deaminating)(flavin-containing), EC 1.4.3.4, 1.4.3.9
   H2O + O2 + N-Acetylputrescine → H2O2 + NH3 + N4-Acetylaminobutanal  (cytosol)
   Genes: NODE_3_172635_171583 or NODE_4_163817_164890
   KEGG R04025; MetaNetX MNXR95900

23. N4-Acetylaminobutanal:NAD+ oxidoreductase, EC 1.2.1.3, 1.1.1.70
   H2O + NAD + N4-Acetylaminobutanal ⇌ 2 H+ + NADH + 4-Acetamidobutanoate  (cytosol)
   Genes: NODE_1_2214912_2216345
   KEGG R05050; MetaNetX MNXR101805

24. Imidazole acetaldehyde:NAD+ oxidoreductase, EC 1.2.1.3, 1.1.1.70
   H2O + NAD + Imidazole acetaldehyde ⇌ 2 H+ + NADH + 4-Imidazoleacetate  (cytosol)
   Genes: NODE_1_2214912_2216345
   KEGG R04065; MetaNetX MNXR95745

25. 4-(2-Aminoethyl)-1,2-benzenediol:oxygen oxidoreductase(deaminating)(flavin-containing), EC 1.4.3.4, 1.4.3.9
   H2O + O2 + Dopamine → H2O2 + NH3 + Protocatechuatealdehyde  (cytosol)
   Genes: NODE_3_172635_171583 or NODE_4_163817_164890
   KEGG R04300; MetaNetX MNXR94989

26. 3,4-Dihydroxyphenylacetaldehyde:NAD+ oxidoreductase, EC 1.2.1.29
   H2O + NAD + Protocatechuatealdehyde ⇌ 2 H+ + NADH + Homoprotocatechuate  (cytosol)
   Genes: NODE_1_2214897_2216339
   KEGG R03300; MetaNetX MNXR94831

27. 3alpha,7alpha-Dihydroxy-5beta-cholestan-26-al:NAD+ oxidoreductase, EC 1.2.1.3, 1.1.1.70
   H2O + NAD + 3alpha,7alpha-Dihydroxy-5beta-cholestan-26-al ⇌ 2 H+ + NADH + 3alpha,7alpha-Dihydroxy-5beta-cholestanate  (cytosol)
   Genes: NODE_1_2214912_2216345
   KEGG R04506; MetaNetX MNXR108934

28. N-Methylhistamine:oxygen oxidoreductase (deaminating) (copper-containing), EC 1.4.3.4, 1.4.3.9
   H2O + O2 + 3-Methylhistamine → H2O2 + NH3 + Methylimidazoleacetaldehyde  (cytosol)
   Genes: NODE_3_172635_171583 or NODE_4_163817_164890
   KEGG R04674; MetaNetX MNXR109037

29. 3-Methoxytyramine:oxygen oxidoreductase (deaminating) (copper-containing), EC 1.4.3.4, 1.4.3.9
   H2O + O2 + 3-Methoxytyramine → H2O2 + NH3 + 3-Methoxy-4-hydroxyphenylacetaldehyde  (cytosol)
   Genes: NODE_3_172635_171583 or NODE_4_163817_164890
   KEGG R04890; MetaNetX MNXR94931

30. L-Normetanephrine:oxygen oxidoreductase (deaminating) (copper-containing), EC 1.4.3.4, 1.4.3.9
   H2O + O2 + L-Normetanephrine → H2O2 + NH3 + 3-Methoxy-4-hydroxyphenylglycolaldehyde  (cytosol)
   Genes: NODE_3_172635_171583 or NODE_4_163817_164890
   KEGG R04893; MetaNetX MNXR109198

31. 3-Methoxy-4-hydroxyphenylglycolaldehyde:NAD+ oxidoreductase, EC 1.2.1.3, 1.1.1.70
   H2O + NAD + 3-Methoxy-4-hydroxyphenylglycolaldehyde ⇌ 2 H+ + NADH + Vanillylmandelic acid  (cytosol)
   Genes: NODE_1_2214912_2216345
   KEGG R04891; MetaNetX MNXR109196

32. L-Metanephrine:oxygen oxidoreductase (deaminating) (flavin-containing), EC 1.4.3.4, 1.4.3.9
   H2O + O2 + L-Metanephrine → H2O2 + Methanamine + 3-Methoxy-4-hydroxyphenylglycolaldehyde  (cytosol)
   Genes: NODE_3_172635_171583 or NODE_4_163817_164890
   KEGG R04894; MetaNetX MNXR109199

33. 3-Hydroxykynurenamine:oxygen oxidoreductase(deaminating)(flavin-containing), EC 1.4.3.4, 1.4.3.9
   O2 + 3-Hydroxykynurenamine → H2O2 + NH3 + Quinoline-4,8-diol  (cytosol)
   Genes: NODE_3_172635_171583 or NODE_4_163817_164890
   KEGG R04907; MetaNetX MNXR94907

34. 5-Hydroxykynurenamine:oxygen oxidoreductase(deaminating)(flavin-containing), EC 1.4.3.4, 1.4.3.9
   O2 + 5-Hydroxykynurenamine → H2O2 + NH3 + Quinoline-4,6-diol  (cytosol)
   Genes: NODE_3_172635_171583 or NODE_4_163817_164890

35. Chloroacetaldehyde:NAD+ oxidoreductase, EC 1.2.1.3, 1.1.1.70
   H2O + NAD + 2-Chloroethanal ⇌ 2 H+ + NADH + Chloroacetic acid  (cytosol)
   Genes: NODE_1_2214912_2216345
   KEGG R05286; MetaNetX MNXR109457

36. Aldehyde:NAD+ oxidoreductase, EC 1.2.1.3, 1.1.1.70
   H2O + NAD + Perillaldehyde ⇌ 2 H+ + NADH + Perillic acid  (cytosol)
   Genes: NODE_1_2214912_2216345
   KEGG R06366; MetaNetX MNXR110183

37. 1-octanal dehydrogenase (NAD+), EC 1.2.1.3, 1.1.1.70
   H2O + NAD + octanal ⇌ 2 H+ + NADH + octanoate  (cytosol)
   Genes: NODE_1_2214912_2216345
   MetaNetX MNXR95760

38. fatty aldehyde dehydrogenase, EC 1.2.1.3, 1.1.1.70
   H2O + NAD + 1-Octanal ⇌ 2 H+ + NADH + octanoate  (cytosol)
   Genes: NODE_1_2214912_2216345

39. didemethylcitalopram:oxygen oxidoreductase(deaminating)(flavin-containing), EC 1.4.3.4, 1.4.3.9
   H2O + O2 + Didemethylcitalopram → H2O2 + NH3 + Citalopram aldehyde  (cytosol)
   Genes: NODE_3_172635_171583 or NODE_4_163817_164890
   KEGG R08348; MetaNetX MNXR97217

40. Citalopram:oxygen oxidoreductase(deaminating)(flavin-containing), EC 1.4.3.4, 1.4.3.9
   H2O + O2 + Citalopram → H2O2 + Citalopram aldehyde + (CH3)2NH  (cytosol)
   Genes: NODE_3_172635_171583 or NODE_4_163817_164890
   KEGG R08346; MetaNetX MNXR111897

41. Demethylcitalopram:oxygen oxidoreductase(deaminating)(flavin-containing), EC 1.4.3.4, 1.4.3.9
   H2O + O2 + Demethylcitalopram → H2O2 + Methanamine + Citalopram aldehyde  (cytosol)
   Genes: NODE_3_172635_171583 or NODE_4_163817_164890
   KEGG R08347; MetaNetX MNXR111898

42. 3-Butyn-1-al:NAD+ oxidoreductase, EC 1.2.1.3, 1.1.1.70
   H2O + NAD + 3-Butyn-1-al ⇌ 2 H+ + NADH + 3-Butynoate  (cytosol)
   Genes: NODE_1_2214912_2216345

Genes: NODE_1_2214912_2216345, NODE_3_172635_171583, NODE_4_163817_164890, NODE_1_2214897_2216339, NODE_1_2214930_2216351